Folate biosynthesis in Bacteroides stercoris ATCC 43183
Subsystem of . (ModelSEED/MicrobiomeNotebooks), a genome-scale metabolic model of Bacteroides stercoris ATCC 43183. It holds 17 reactions and 16 genes.
The model file names no subsystems; reactions are grouped by the subsystem or pathway that their identifiers have in BiGG, VMH, KEGG or MetaCyc, so a group may be only a fragment of its pathway.

1. chorismate:L-glutamine aminotransferase, EC 2.6.1.85
   L-Glutamine + Chorismate ⇌ L-Glutamate + ADC  (cytosol)
   Genes: PGJOII_00720 and PGJOII_11035

2. 7,8-dihydropteroate:L-glutamate ligase (ADP-forming), EC 6.3.2.12, 6.3.2.17
   ATP + L-Glutamate + Dihydropteroate → ADP + Phosphate + H+ + Dihydrofolate  (cytosol)
   Genes: PGJOII_10010 and PGJOII_10010

3. Tetrahydrofolate:L-glutamate gamma-ligase (ADP-forming), EC 6.3.2.17
   ATP + L-Glutamate + Tetrahydrofolate → ADP + Phosphate + H+ + THF-L-glutamate  (cytosol)
   Genes: PGJOII_10010

4. 4-amino-4-deoxychorismate pyruvate-lyase, EC 4.1.3.38
   ADC → Pyruvate + H+ + ABEE  (cytosol)
   Genes: PGJOII_00725

5. 2-amino-4-hydroxy-6-hydroxymethyl-7,8-dihydropteridine-diphosphate:4-aminobenzoate 2-amino-4-hydroxydihydropteridine-6-methenyltransferase, EC 2.5.1.15
   ABEE + 2-Amino-4-hydroxy-6-hydroxymethyl-7-8-dihydropteridinediphosphate → PPi + H+ + Dihydropteroate  (cytosol)
   Genes: PGJOII_04730 or PGJOII_03355 or PGJOII_12270

6. 2-amino-4-hydroxy-6-hydroxymethyl-7,8-dihydropteridine:4-aminobenzoate 2-amino-4-hydroxydihydropteridine-6-methenyltransferase, EC 2.5.1.15
   ABEE + 6-hydroxymethyl dihydropterin ⇌ H2O + Dihydropteroate  (cytosol)
   Genes: PGJOII_04730 or PGJOII_03355 or PGJOII_12270

7. GTP 8,9-hydrolase, EC 3.5.4.16
   H2O + GTP → Formamidopyrimidine nucleoside triphosphate  (cytosol)
   Genes: PGJOII_06435

8. formamidopyrimidine nucleoside triphosphate amidohydrolase, EC 3.5.4.16
   H2O + Formamidopyrimidine nucleoside triphosphate ⇌ Formate + H+ + 2,5-Diaminopyrimidine nucleoside triphosphate  (cytosol)
   Genes: PGJOII_06435

9. 2,5-Diaminopyrimidine nucleoside triphosphate mutase, EC 3.5.4.16
   2,5-Diaminopyrimidine nucleoside triphosphate ⇌ 2,5-Diamino-6-(5'-triphosphoryl-3',4'-trihydroxy-2'-oxopentyl)- amino-4-oxopyrimidine  (cytosol)
   Genes: PGJOII_06435

10. 2-Amino-4-hydroxy-6-(erythro-1,2,3-trihydroxypropyl) dihydropteridine triphosphate hydrolase, EC 3.5.4.16
   2,5-Diamino-6-(5'-triphosphoryl-3',4'-trihydroxy-2'-oxopentyl)- amino-4-oxopyrimidine → H2O + 7,8-Dihydroneopterin 3'-triphosphate  (cytosol)
   Genes: PGJOII_06435 or PGJOII_11720

11. 2-Amino-4-hydroxy-6-(erythro-1,2,3-trihydroxypropyl) dihydropteridine triphosphate phosphohydrolase (alkaline optimum), EC 3.1.3.1
   3 H2O + 7,8-Dihydroneopterin 3'-triphosphate → 3 Phosphate + 3 H+ + Dihydroneopterin  (cytosol)
   Genes: PGJOII_06520 or PGJOII_07260

12. 2-amino-4-hydroxy-6-(D-erythro-1,2,3-trihydroxypropyl)-7,8-dihydropteridine glycolaldehyde-lyase, EC 4.1.2.25
   Dihydroneopterin ⇌ Glycolaldehyde + 6-hydroxymethyl dihydropterin  (cytosol)
   Genes: PGJOII_00040

13. ATP:2-amino-4-hydroxy-6-hydroxymethyl-7,8-dihydropteridine 6'-pyrophosphotransferase, EC 2.7.6.3
   ATP + 6-hydroxymethyl dihydropterin → AMP + H+ + 2-Amino-4-hydroxy-6-hydroxymethyl-7-8-dihydropteridinediphosphate  (cytosol)
   Genes: PGJOII_03355 or PGJOII_12270

14. 7,8-dihydroneopterin 3'-triphosphate acetaldehyde-lyase (6-carboxy-5,6,7,8-tetrahydropterin and triphosphate-forming), EC 4.1.2.50
   H2O + 7,8-Dihydroneopterin 3'-triphosphate ⇌ H+ + Acetaldehyde + Triphosphate + 2-amino-4-oxo-3,4,5,6,7,8-hexahydropteridine-6-carboxylate  (cytosol)
   Genes: PGJOII_15360

15. 6-carboxy-5,6,7,8-tetrahydropterin ammonia-lyase, EC 4.3.99.3
   H+ + 2-amino-4-oxo-3,4,5,6,7,8-hexahydropteridine-6-carboxylate → NH3 + 2-amino-4-oxo-4,7-dihydro-3H-pyrrolo[2,3-d]pyrimidine-5-carboxylate  (cytosol)
   Genes: PGJOII_15355

16. 7-carboxy-7-carbaguanine:ammonia ligase (ADP-forming), EC 6.3.4.20
   ATP + NH3 + 2-amino-4-oxo-4,7-dihydro-3H-pyrrolo[2,3-d]pyrimidine-5-carboxylate → H2O + ADP + Phosphate + H+ + 7-Cyano-7-deazaguanine  (cytosol)
   Genes: PGJOII_09755

17. 7-aminomethyl-7-carbaguanine:NADP+ oxidoreductase, EC 1.7.1.13
   2 NADP + Base Q ⇌ 2 NADPH + 3 H+ + 7-Cyano-7-deazaguanine  (cytosol)
   Genes: PGJOII_09760